One subsystem of PlantCoreMetabolism v1.3.0 (lisa-schoenherr/BHAC_C3_C4_model), a genome-scale metabolic model of an organism or community that the file does not name: 6 reactions.

- L-Threonine → 2-OXOBUTANOATE + NH3 in the plastid. THREDEHYD-RXN:Threonine dehydratase (EC 4.3.1.19), no gene assigned.
- H+ + Pyruvate + 2-OXOBUTANOATE → 2-ACETO-2-HYDROXY-BUTYRATE + CARBON-DIOXIDE in the plastid. ACETOOHBUTSYN-RXN:Acetolactate synthase (EC 2.2.1.6), no gene assigned.
- H+ + 2-ACETO-2-HYDROXY-BUTYRATE + NADPH → NADP + 1-KETO-2-METHYLVALERATE in the plastid. ACETOOHBUTREDUCTOISOM-RXN:Ketol-acid reductoisomerase (EC 1.1.1.86), no gene assigned.
- 1-KETO-2-METHYLVALERATE → H2O + 2-KETO-3-METHYL-VALERATE in the plastid. DIHYDROXYMETVALDEHYDRAT-RXN:Dihydroxy-acid dehydratase (EC 4.2.1.9), no gene assigned.
- L-Isoleucine + 2-KETOGLUTARATE ⇌ L-Glutamate + 2-KETO-3-METHYL-VALERATE in the plastid. BRANCHED-CHAINAMINOTRANSFERILEU-RXN:Branched-chain amino acid aminotransferase (EC 2.6.1.42), no gene assigned.
- 2-KETOGLUTARATE + L-Isoleucine ⇌ L-Glutamate + 2-KETO-3-METHYL-VALERATE in the mitochondrion. BRANCHED-CHAINAMINOTRANSFERILEU-RXN:Branched-chain amino acid aminotransferase (EC 2.6.1.42), no gene assigned.

Subsystem: isoleucinebiosynthesisI(fromthreonine)